AGORA2 Clostridium clostridioforme YL32: Fatty acid synthesis (part 1 of 2)
Organism: Clostridium clostridioforme YL32
105 reactions and 33 genes.

1. 3-oxoacyl-[acyl-carrier-protein] synthase (n-C10:0) (3OAS100), EC 2.3.1.41
   H+ + Malonyl-[acyl-carrier protein] + Octanoyl-ACP (n-C8:0ACP) → 3-Oxodecanoyl-[acyl-carrier protein] + acyl carrier protein + CO2  (cytosol)
   Genes: Clostridium_clostridioforme_YL32__.RAST.CDS.7823 and (Clostridium_clostridioforme_YL32__.RAST.CDS.1677 or Clostridium_clostridioforme_YL32__.RAST.CDS.7818)

2. 3-oxoacyl-[acyl-carrier-protein] reductase (n-C10:0) (3OAR100), EC 1.1.1.100
   3-Oxodecanoyl-[acyl-carrier protein] + H+ + NADPH ⇌ (R)-3-Hydroxydecanoyl-[acyl-carrier protein] + NADP+  (cytosol)
   Genes: Clostridium_clostridioforme_YL32__.RAST.CDS.552 or Clostridium_clostridioforme_YL32__.RAST.CDS.3600 or Clostridium_clostridioforme_YL32__.RAST.CDS.7036 or Clostridium_clostridioforme_YL32__.RAST.CDS.4932 or Clostridium_clostridioforme_YL32__.RAST.CDS.629 or Clostridium_clostridioforme_YL32__.RAST.CDS.5632 or Clostridium_clostridioforme_YL32__.RAST.CDS.7879 or Clostridium_clostridioforme_YL32__.RAST.CDS.3739 or Clostridium_clostridioforme_YL32__.RAST.CDS.3740 or Clostridium_clostridioforme_YL32__.RAST.CDS.863 or Clostridium_clostridioforme_YL32__.RAST.CDS.3781 or Clostridium_clostridioforme_YL32__.RAST.CDS.3656 or Clostridium_clostridioforme_YL32__.RAST.CDS.7819

3. 10-methyl-undecanoyl-ACPmalonyl-[acyl-carrier-protein] C-acyltransferase (decarboxylating) (3OAS10M11), EC 2.3.1.41
   10-methyl-undecanoyl-ACP + H+ + Malonyl-[acyl-carrier protein] → 12-methyl-3-oxo-tridecanoyl-ACP + acyl carrier protein + CO2  (cytosol)
   Genes: Clostridium_clostridioforme_YL32__.RAST.CDS.7823 and (Clostridium_clostridioforme_YL32__.RAST.CDS.1677 or Clostridium_clostridioforme_YL32__.RAST.CDS.7818)

4. 12-methyl-3-oxo-tridecanoyl-ACPNADP+ oxidoreductase (3OAR12M13), EC 1.1.1.100
   12-methyl-3-oxo-tridecanoyl-ACP + H+ + NADPH ⇌ 12-methyl-3-hydroxy-tridecanoyl-ACP + NADP+  (cytosol)
   Genes: Clostridium_clostridioforme_YL32__.RAST.CDS.7879 or Clostridium_clostridioforme_YL32__.RAST.CDS.5632 or Clostridium_clostridioforme_YL32__.RAST.CDS.629 or Clostridium_clostridioforme_YL32__.RAST.CDS.7819 or Clostridium_clostridioforme_YL32__.RAST.CDS.3656 or Clostridium_clostridioforme_YL32__.RAST.CDS.3781 or Clostridium_clostridioforme_YL32__.RAST.CDS.3740 or Clostridium_clostridioforme_YL32__.RAST.CDS.3739 or Clostridium_clostridioforme_YL32__.RAST.CDS.863 or Clostridium_clostridioforme_YL32__.RAST.CDS.3600 or Clostridium_clostridioforme_YL32__.RAST.CDS.552 or Clostridium_clostridioforme_YL32__.RAST.CDS.4932 or Clostridium_clostridioforme_YL32__.RAST.CDS.7036

5. 3-oxoacyl-[acyl-carrier-protein] synthase (n-C12:0) (3OAS120), EC 2.3.1.41
   Decanoyl-ACP (n-C10:0ACP) + H+ + Malonyl-[acyl-carrier protein] → 3-Oxododecanoyl-[acyl-carrier protein] + acyl carrier protein + CO2  (cytosol)
   Genes: (Clostridium_clostridioforme_YL32__.RAST.CDS.1677 or Clostridium_clostridioforme_YL32__.RAST.CDS.7818) and Clostridium_clostridioforme_YL32__.RAST.CDS.7823

6. 3-oxoacyl-[acyl-carrier-protein] reductase (n-C12:0) (3OAR120), EC 1.1.1.100
   3-Oxododecanoyl-[acyl-carrier protein] + H+ + NADPH ⇌ (R)-3-Hydroxydodecanoyl-[acyl-carrier protein] + NADP+  (cytosol)
   Genes: Clostridium_clostridioforme_YL32__.RAST.CDS.3740 or Clostridium_clostridioforme_YL32__.RAST.CDS.863 or Clostridium_clostridioforme_YL32__.RAST.CDS.3739 or Clostridium_clostridioforme_YL32__.RAST.CDS.3781 or Clostridium_clostridioforme_YL32__.RAST.CDS.3656 or Clostridium_clostridioforme_YL32__.RAST.CDS.7819 or Clostridium_clostridioforme_YL32__.RAST.CDS.629 or Clostridium_clostridioforme_YL32__.RAST.CDS.5632 or Clostridium_clostridioforme_YL32__.RAST.CDS.7879 or Clostridium_clostridioforme_YL32__.RAST.CDS.7036 or Clostridium_clostridioforme_YL32__.RAST.CDS.4932 or Clostridium_clostridioforme_YL32__.RAST.CDS.552 or Clostridium_clostridioforme_YL32__.RAST.CDS.3600

7. 12-methyl-tridecanoyl-ACPmalonyl-[acyl-carrier-protein] C-acyltransferase (decarboxylating) (3OAS12M13), EC 2.3.1.41
   12-methyl-tridecanoyl-ACP + H+ + Malonyl-[acyl-carrier protein] → 14-methyl-3-oxo-pentadecanoyl-ACP + acyl carrier protein + CO2  (cytosol)
   Genes: Clostridium_clostridioforme_YL32__.RAST.CDS.7823 and (Clostridium_clostridioforme_YL32__.RAST.CDS.7818 or Clostridium_clostridioforme_YL32__.RAST.CDS.1677)

8. 14-methyl-3-oxo-pentadecanoyl-ACPNADP+ oxidoreductase (3OAR14M15), EC 1.1.1.100
   14-methyl-3-oxo-pentadecanoyl-ACP + H+ + NADPH ⇌ 14-methyl-3-hydroxy-pentadecanoyl-ACP + NADP+  (cytosol)
   Genes: Clostridium_clostridioforme_YL32__.RAST.CDS.5632 or Clostridium_clostridioforme_YL32__.RAST.CDS.629 or Clostridium_clostridioforme_YL32__.RAST.CDS.7879 or Clostridium_clostridioforme_YL32__.RAST.CDS.3781 or Clostridium_clostridioforme_YL32__.RAST.CDS.3740 or Clostridium_clostridioforme_YL32__.RAST.CDS.3739 or Clostridium_clostridioforme_YL32__.RAST.CDS.863 or Clostridium_clostridioforme_YL32__.RAST.CDS.7819 or Clostridium_clostridioforme_YL32__.RAST.CDS.3656 or Clostridium_clostridioforme_YL32__.RAST.CDS.552 or Clostridium_clostridioforme_YL32__.RAST.CDS.3600 or Clostridium_clostridioforme_YL32__.RAST.CDS.4932 or Clostridium_clostridioforme_YL32__.RAST.CDS.7036

9. 3-oxoacyl-[acyl-carrier-protein] synthase (n-C14:0) (3OAS140), EC 2.3.1.41
   Dodecanoyl-ACP (n-C12:0ACP) + H+ + Malonyl-[acyl-carrier protein] → 3-Oxotetradecanoyl-[acyl-carrier protein] + acyl carrier protein + CO2  (cytosol)
   Genes: Clostridium_clostridioforme_YL32__.RAST.CDS.7823 and (Clostridium_clostridioforme_YL32__.RAST.CDS.7818 or Clostridium_clostridioforme_YL32__.RAST.CDS.1677)

10. 3-oxoacyl-[acyl-carrier-protein] reductase (n-C14:0) (3OAR140), EC 1.1.1.100
   3-Oxotetradecanoyl-[acyl-carrier protein] + H+ + NADPH ⇌ (R)-3-Hydroxytetradecanoyl-[acyl-carrier protein] + NADP+  (cytosol)
   Genes: Clostridium_clostridioforme_YL32__.RAST.CDS.3781 or Clostridium_clostridioforme_YL32__.RAST.CDS.3739 or Clostridium_clostridioforme_YL32__.RAST.CDS.3740 or Clostridium_clostridioforme_YL32__.RAST.CDS.863 or Clostridium_clostridioforme_YL32__.RAST.CDS.7819 or Clostridium_clostridioforme_YL32__.RAST.CDS.3656 or Clostridium_clostridioforme_YL32__.RAST.CDS.5632 or Clostridium_clostridioforme_YL32__.RAST.CDS.629 or Clostridium_clostridioforme_YL32__.RAST.CDS.7879 or Clostridium_clostridioforme_YL32__.RAST.CDS.4932 or Clostridium_clostridioforme_YL32__.RAST.CDS.7036 or Clostridium_clostridioforme_YL32__.RAST.CDS.552 or Clostridium_clostridioforme_YL32__.RAST.CDS.3600

11. 3-oxoacyl-[acyl-carrier-protein] synthase (n-C16:0) (3OAS160), EC 2.3.1.41
   H+ + Malonyl-[acyl-carrier protein] + Myristoyl-ACP (n-C14:0ACP) → 3-Oxohexadecanoyl-[acyl-carrier protein] + acyl carrier protein + CO2  (cytosol)
   Genes: Clostridium_clostridioforme_YL32__.RAST.CDS.7823 and (Clostridium_clostridioforme_YL32__.RAST.CDS.7818 or Clostridium_clostridioforme_YL32__.RAST.CDS.1677)

12. 3-oxoacyl-[acyl-carrier-protein] reductase (n-C16:0) (3OAR160), EC 1.1.1.100
   3-Oxohexadecanoyl-[acyl-carrier protein] + H+ + NADPH ⇌ R-3-hydroxypalmitoyl-[acyl-carrier protein] + NADP+  (cytosol)
   Genes: Clostridium_clostridioforme_YL32__.RAST.CDS.7036 or Clostridium_clostridioforme_YL32__.RAST.CDS.4932 or Clostridium_clostridioforme_YL32__.RAST.CDS.552 or Clostridium_clostridioforme_YL32__.RAST.CDS.3600 or Clostridium_clostridioforme_YL32__.RAST.CDS.3656 or Clostridium_clostridioforme_YL32__.RAST.CDS.7819 or Clostridium_clostridioforme_YL32__.RAST.CDS.3740 or Clostridium_clostridioforme_YL32__.RAST.CDS.3739 or Clostridium_clostridioforme_YL32__.RAST.CDS.863 or Clostridium_clostridioforme_YL32__.RAST.CDS.3781 or Clostridium_clostridioforme_YL32__.RAST.CDS.7879 or Clostridium_clostridioforme_YL32__.RAST.CDS.629 or Clostridium_clostridioforme_YL32__.RAST.CDS.5632

13. 3-oxoacyl-[acyl-carrier-protein] synthase (n-C18:0) (3OAS180), EC 2.3.1.41
   H+ + Malonyl-[acyl-carrier protein] + Palmitoyl-ACP (n-C16:0ACP) → 3-Oxooctadecanoyl-[acyl-carrier protein] + acyl carrier protein + CO2  (cytosol)
   Genes: Clostridium_clostridioforme_YL32__.RAST.CDS.7823 and (Clostridium_clostridioforme_YL32__.RAST.CDS.1677 or Clostridium_clostridioforme_YL32__.RAST.CDS.7818)

14. 3-oxoacyl-[acyl-carrier-protein] reductase (n-C18:0) (3OAR180), EC 1.1.1.100
   3-Oxooctadecanoyl-[acyl-carrier protein] + H+ + NADPH ⇌ (R)-3-Hydroxyoctadecanoyl-[acyl-carrier protein] + NADP+  (cytosol)
   Genes: Clostridium_clostridioforme_YL32__.RAST.CDS.7879 or Clostridium_clostridioforme_YL32__.RAST.CDS.5632 or Clostridium_clostridioforme_YL32__.RAST.CDS.629 or Clostridium_clostridioforme_YL32__.RAST.CDS.7819 or Clostridium_clostridioforme_YL32__.RAST.CDS.3656 or Clostridium_clostridioforme_YL32__.RAST.CDS.3781 or Clostridium_clostridioforme_YL32__.RAST.CDS.3739 or Clostridium_clostridioforme_YL32__.RAST.CDS.3740 or Clostridium_clostridioforme_YL32__.RAST.CDS.863 or Clostridium_clostridioforme_YL32__.RAST.CDS.3600 or Clostridium_clostridioforme_YL32__.RAST.CDS.552 or Clostridium_clostridioforme_YL32__.RAST.CDS.4932 or Clostridium_clostridioforme_YL32__.RAST.CDS.7036

15. 2-methylpropionyl-ACPmalonyl-[acyl-carrier-protein] C-acyltransferase (decarboxylating) (3OAS2M3), EC 2.3.1.41
   2-methylpropionyl-ACP,isobutyryl-ACP + H+ + Malonyl-[acyl-carrier protein] → 4-methyl-3-oxo-pentanoyl-ACP + acyl carrier protein + CO2  (cytosol)
   Genes: Clostridium_clostridioforme_YL32__.RAST.CDS.7823 and (Clostridium_clostridioforme_YL32__.RAST.CDS.7818 or Clostridium_clostridioforme_YL32__.RAST.CDS.1677)

16. 4-methyl-3-oxo-pentanoyl-ACPNADP+ oxidoreductase (3OAR4M5), EC 1.1.1.100
   4-methyl-3-oxo-pentanoyl-ACP + H+ + NADPH ⇌ 4-methyl-3-hydroxy-pentanoyl-ACP + NADP+  (cytosol)
   Genes: Clostridium_clostridioforme_YL32__.RAST.CDS.3600 or Clostridium_clostridioforme_YL32__.RAST.CDS.552 or Clostridium_clostridioforme_YL32__.RAST.CDS.7036 or Clostridium_clostridioforme_YL32__.RAST.CDS.4932 or Clostridium_clostridioforme_YL32__.RAST.CDS.629 or Clostridium_clostridioforme_YL32__.RAST.CDS.5632 or Clostridium_clostridioforme_YL32__.RAST.CDS.7879 or Clostridium_clostridioforme_YL32__.RAST.CDS.3740 or Clostridium_clostridioforme_YL32__.RAST.CDS.3739 or Clostridium_clostridioforme_YL32__.RAST.CDS.863 or Clostridium_clostridioforme_YL32__.RAST.CDS.3781 or Clostridium_clostridioforme_YL32__.RAST.CDS.3656 or Clostridium_clostridioforme_YL32__.RAST.CDS.7819

17. 3-methylbutanoyl-ACPmalonyl-[acyl-carrier-protein] C-acyltransferase (decarboxylating) (3OAS3M4), EC 2.3.1.41
   3-methylbutanoyl-ACP,isovaleryl-ACP + H+ + Malonyl-[acyl-carrier protein] → 5-methyl-3-oxo-hexanoyl-ACP + acyl carrier protein + CO2  (cytosol)
   Genes: (Clostridium_clostridioforme_YL32__.RAST.CDS.1677 or Clostridium_clostridioforme_YL32__.RAST.CDS.7818) and Clostridium_clostridioforme_YL32__.RAST.CDS.7823

18. 5-methyl-3-oxo-hexanoyl-ACPNADP+ oxidoreductase (3OAR5M6), EC 1.1.1.100
   5-methyl-3-oxo-hexanoyl-ACP + H+ + NADPH ⇌ 5-methyl-3-hydroxy-hexanoyl-ACP + NADP+  (cytosol)
   Genes: Clostridium_clostridioforme_YL32__.RAST.CDS.7819 or Clostridium_clostridioforme_YL32__.RAST.CDS.3656 or Clostridium_clostridioforme_YL32__.RAST.CDS.3781 or Clostridium_clostridioforme_YL32__.RAST.CDS.863 or Clostridium_clostridioforme_YL32__.RAST.CDS.3740 or Clostridium_clostridioforme_YL32__.RAST.CDS.3739 or Clostridium_clostridioforme_YL32__.RAST.CDS.7879 or Clostridium_clostridioforme_YL32__.RAST.CDS.5632 or Clostridium_clostridioforme_YL32__.RAST.CDS.629 or Clostridium_clostridioforme_YL32__.RAST.CDS.4932 or Clostridium_clostridioforme_YL32__.RAST.CDS.7036 or Clostridium_clostridioforme_YL32__.RAST.CDS.3600 or Clostridium_clostridioforme_YL32__.RAST.CDS.552

19. 5-methyl-3-hydroxy-hexanoyl-ACP hydro-lyase (3HAD5M6), EC 4.2.1.59
   5-methyl-3-hydroxy-hexanoyl-ACP → 5-methyl-trans-hex-2-enoyl-ACP + H2O  (cytosol)

20. 5mthex2eACP[c][e]:nad[c]P+ oxidoreductase (A-specific) (EAR5M6), EC 1.3.1.10
   5-methyl-trans-hex-2-enoyl-ACP + H+ + NADPH → 5-methyl-hexanoyl-ACP + NADP+  (cytosol)

21. 5-methyl-hexanoyl-ACPmalonyl-[acyl-carrier-protein] C-acyltransferase (decarboxylating) (3OAS5M6), EC 2.3.1.41
   5-methyl-hexanoyl-ACP + H+ + Malonyl-[acyl-carrier protein] → 7-methyl-3-oxo-octanoyl-ACP + acyl carrier protein + CO2  (cytosol)
   Genes: Clostridium_clostridioforme_YL32__.RAST.CDS.7823 and (Clostridium_clostridioforme_YL32__.RAST.CDS.7818 or Clostridium_clostridioforme_YL32__.RAST.CDS.1677)

22. 7-methyl-3-oxo-octanoyl-ACPNADP+ oxidoreductase (3OAR7M8), EC 1.1.1.100
   7-methyl-3-oxo-octanoyl-ACP + H+ + NADPH ⇌ 7-methyl-3-hydroxy-octanoyl-ACP + NADP+  (cytosol)
   Genes: Clostridium_clostridioforme_YL32__.RAST.CDS.552 or Clostridium_clostridioforme_YL32__.RAST.CDS.3600 or Clostridium_clostridioforme_YL32__.RAST.CDS.4932 or Clostridium_clostridioforme_YL32__.RAST.CDS.7036 or Clostridium_clostridioforme_YL32__.RAST.CDS.7879 or Clostridium_clostridioforme_YL32__.RAST.CDS.5632 or Clostridium_clostridioforme_YL32__.RAST.CDS.629 or Clostridium_clostridioforme_YL32__.RAST.CDS.7819 or Clostridium_clostridioforme_YL32__.RAST.CDS.3656 or Clostridium_clostridioforme_YL32__.RAST.CDS.3781 or Clostridium_clostridioforme_YL32__.RAST.CDS.3739 or Clostridium_clostridioforme_YL32__.RAST.CDS.3740 or Clostridium_clostridioforme_YL32__.RAST.CDS.863

23. 7-methyl-3-hydroxy-octanoyl-ACP hydro-lyase (3HAD7M8), EC 4.2.1.59
   7-methyl-3-hydroxy-octanoyl-ACP → 7-methyl-trans-oct-2-enoyl-ACP + H2O  (cytosol)

24. 7mtoct2eACP[c][e]:nad[c]P+ oxidoreductase (A-specific) (EAR7M8), EC 1.3.1.10
   7-methyl-trans-oct-2-enoyl-ACP + H+ + NADPH → 7-methyl-octanoyl-ACP + NADP+  (cytosol)

25. 7-methyl-octanoyl-ACPmalonyl-[acyl-carrier-protein] C-acyltransferase (decarboxylating) (3OAS7M8), EC 2.3.1.41
   7-methyl-octanoyl-ACP + H+ + Malonyl-[acyl-carrier protein] → 9-methyl-3-oxo-decanoyl-ACP + acyl carrier protein + CO2  (cytosol)
   Genes: Clostridium_clostridioforme_YL32__.RAST.CDS.7823 and (Clostridium_clostridioforme_YL32__.RAST.CDS.1677 or Clostridium_clostridioforme_YL32__.RAST.CDS.7818)

26. 9-methyl-3-oxo-decanoyl-ACPNADP+ oxidoreductase (3OAR9M10), EC 1.1.1.100
   9-methyl-3-oxo-decanoyl-ACP + H+ + NADPH ⇌ 9-methyl-3-hydroxy-decanoyl-ACP + NADP+  (cytosol)
   Genes: Clostridium_clostridioforme_YL32__.RAST.CDS.3600 or Clostridium_clostridioforme_YL32__.RAST.CDS.552 or Clostridium_clostridioforme_YL32__.RAST.CDS.7036 or Clostridium_clostridioforme_YL32__.RAST.CDS.4932 or Clostridium_clostridioforme_YL32__.RAST.CDS.629 or Clostridium_clostridioforme_YL32__.RAST.CDS.5632 or Clostridium_clostridioforme_YL32__.RAST.CDS.7879 or Clostridium_clostridioforme_YL32__.RAST.CDS.3740 or Clostridium_clostridioforme_YL32__.RAST.CDS.863 or Clostridium_clostridioforme_YL32__.RAST.CDS.3739 or Clostridium_clostridioforme_YL32__.RAST.CDS.3781 or Clostridium_clostridioforme_YL32__.RAST.CDS.3656 or Clostridium_clostridioforme_YL32__.RAST.CDS.7819

27. 9-methyl-3-hydroxy-decanoyl-ACP hydro-lyase (3HAD9M10), EC 4.2.1.59
   9-methyl-3-hydroxy-decanoyl-ACP → 9-methyl-trans-dec-2-enoyl-ACP + H2O  (cytosol)

28. 9-methyl-trans-dec-2-enoyl-ACPNAD+ oxidoreductase (A-specific) (EAR9M10x), EC 1.3.1.9
   9-methyl-trans-dec-2-enoyl-ACP + H+ + NADH → 9-methyl-decanoyl-ACP + NAD+  (cytosol)

29. 9-methyl-decanoyl-ACPmalonyl-[acyl-carrier-protein] C-acyltransferase (decarboxylating) (3OAS9M10), EC 2.3.1.41
   9-methyl-decanoyl-ACP + H+ + Malonyl-[acyl-carrier protein] → 11-methyl-3-oxo-dodecanoyl-ACP + acyl carrier protein + CO2  (cytosol)
   Genes: Clostridium_clostridioforme_YL32__.RAST.CDS.7823 and (Clostridium_clostridioforme_YL32__.RAST.CDS.1677 or Clostridium_clostridioforme_YL32__.RAST.CDS.7818)

30. 11-methyl-3-oxo-dodecanoyl-ACPNADP+ oxidoreductase (3OAR11M12), EC 1.1.1.100
   11-methyl-3-oxo-dodecanoyl-ACP + H+ + NADPH ⇌ 11-methyl-3-hydroxy-dodecanoyl-ACP + NADP+  (cytosol)
   Genes: Clostridium_clostridioforme_YL32__.RAST.CDS.4932 or Clostridium_clostridioforme_YL32__.RAST.CDS.7036 or Clostridium_clostridioforme_YL32__.RAST.CDS.3600 or Clostridium_clostridioforme_YL32__.RAST.CDS.552 or Clostridium_clostridioforme_YL32__.RAST.CDS.7819 or Clostridium_clostridioforme_YL32__.RAST.CDS.3656 or Clostridium_clostridioforme_YL32__.RAST.CDS.3781 or Clostridium_clostridioforme_YL32__.RAST.CDS.863 or Clostridium_clostridioforme_YL32__.RAST.CDS.3740 or Clostridium_clostridioforme_YL32__.RAST.CDS.3739 or Clostridium_clostridioforme_YL32__.RAST.CDS.7879 or Clostridium_clostridioforme_YL32__.RAST.CDS.5632 or Clostridium_clostridioforme_YL32__.RAST.CDS.629

31. 11-methyl-3-hydroxy-dodecanoyl-ACP hydro-lyase (3HAD11M12), EC 4.2.1.59
   11-methyl-3-hydroxy-dodecanoyl-ACP → 11-methyl-trans-dodec-2-enoyl-ACP + H2O  (cytosol)

32. 11-methyl-trans-dodec-2-enoyl-ACPNAD+ oxidoreductase (A-specific) (EAR11M12x), EC 1.3.1.9
   11-methyl-trans-dodec-2-enoyl-ACP + H+ + NADH → 11-methyl-dodecanoyl-ACP + NAD+  (cytosol)

33. 11-methyl-dodecanoyl-ACPmalonyl-[acyl-carrier-protein] C-acyltransferase (decarboxylating) (3OAS11M12), EC 2.3.1.41
   11-methyl-dodecanoyl-ACP + H+ + Malonyl-[acyl-carrier protein] → 13-methyl-3-oxo-tetra-decanoyl-ACP + acyl carrier protein + CO2  (cytosol)
   Genes: Clostridium_clostridioforme_YL32__.RAST.CDS.7823 and (Clostridium_clostridioforme_YL32__.RAST.CDS.1677 or Clostridium_clostridioforme_YL32__.RAST.CDS.7818)

34. 13-methyl-3-oxo-tetra-decanoyl-ACPNADP+ oxidoreductase (3OAR13M14), EC 1.1.1.100
   13-methyl-3-oxo-tetra-decanoyl-ACP + H+ + NADPH ⇌ 13-methyl-3-hydroxy-tetra-decanoyl-ACP + NADP+  (cytosol)
   Genes: Clostridium_clostridioforme_YL32__.RAST.CDS.3600 or Clostridium_clostridioforme_YL32__.RAST.CDS.552 or Clostridium_clostridioforme_YL32__.RAST.CDS.7036 or Clostridium_clostridioforme_YL32__.RAST.CDS.4932 or Clostridium_clostridioforme_YL32__.RAST.CDS.7879 or Clostridium_clostridioforme_YL32__.RAST.CDS.629 or Clostridium_clostridioforme_YL32__.RAST.CDS.5632 or Clostridium_clostridioforme_YL32__.RAST.CDS.3656 or Clostridium_clostridioforme_YL32__.RAST.CDS.7819 or Clostridium_clostridioforme_YL32__.RAST.CDS.863 or Clostridium_clostridioforme_YL32__.RAST.CDS.3740 or Clostridium_clostridioforme_YL32__.RAST.CDS.3739 or Clostridium_clostridioforme_YL32__.RAST.CDS.3781

35. 13-methyl-3-hydroxy-tetra-decanoyl-ACP hydro-lyase (3HAD13M14), EC 4.2.1.59
   13-methyl-3-hydroxy-tetra-decanoyl-ACP → 13-methyl-trans-tetra-dec-2-enoyl-ACP + H2O  (cytosol)

36. 13-methyl-trans-tetra-dec-2-enoyl-ACPNAD+ oxidoreductase (A-specific) (EAR13M14x), EC 1.3.1.9
   13-methyl-trans-tetra-dec-2-enoyl-ACP + H+ + NADH → 13-methyl-tetra-decanoyl-ACP + NAD+  (cytosol)

37. 13-methyl-tetra-decanoyl-ACPmalonyl-[acyl-carrier-protein] C-acyltransferase (decarboxylating) (3OAS13M14), EC 2.3.1.41
   13-methyl-tetra-decanoyl-ACP + H+ + Malonyl-[acyl-carrier protein] → 15-methyl-3-oxo-hexa-decanoyl-ACP + acyl carrier protein + CO2  (cytosol)
   Genes: (Clostridium_clostridioforme_YL32__.RAST.CDS.1677 or Clostridium_clostridioforme_YL32__.RAST.CDS.7818) and Clostridium_clostridioforme_YL32__.RAST.CDS.7823

38. 15-methyl-3-oxo-hexa-decanoyl-ACPNADP+ oxidoreductase (3OAR15M16), EC 1.1.1.100
   15-methyl-3-oxo-hexa-decanoyl-ACP + H+ + NADPH ⇌ 15-methyl-3-hydroxy-hexa-decanoyl-ACP + NADP+  (cytosol)
   Genes: Clostridium_clostridioforme_YL32__.RAST.CDS.3600 or Clostridium_clostridioforme_YL32__.RAST.CDS.552 or Clostridium_clostridioforme_YL32__.RAST.CDS.7036 or Clostridium_clostridioforme_YL32__.RAST.CDS.4932 or Clostridium_clostridioforme_YL32__.RAST.CDS.7879 or Clostridium_clostridioforme_YL32__.RAST.CDS.629 or Clostridium_clostridioforme_YL32__.RAST.CDS.5632 or Clostridium_clostridioforme_YL32__.RAST.CDS.3656 or Clostridium_clostridioforme_YL32__.RAST.CDS.7819 or Clostridium_clostridioforme_YL32__.RAST.CDS.863 or Clostridium_clostridioforme_YL32__.RAST.CDS.3740 or Clostridium_clostridioforme_YL32__.RAST.CDS.3739 or Clostridium_clostridioforme_YL32__.RAST.CDS.3781

39. 15-methyl-3-hydroxy-hexa-decanoyl-ACP hydro-lyase (3HAD15M16), EC 4.2.1.59
   15-methyl-3-hydroxy-hexa-decanoyl-ACP → 15-methyl-trans-hexa-dec-2-enoyl-ACP + H2O  (cytosol)

40. 15mtpalm2eACP[c][e]:nad[c]P+ oxidoreductase (A-specific) (EAR15M16), EC 1.3.1.10
   15-methyl-trans-hexa-dec-2-enoyl-ACP + H+ + NADPH → 15-methyl-hexa-decanoyl-ACP + NADP+  (cytosol)

41. 4-methyl-3-oxo-hexanoyl-ACPmalonyl-[acyl-carrier-protein] C-acyltransferase (decarboxylating) (3OAS4M3O6), EC 2.3.1.41
   2-methylbutanoyl-ACP,2-methylbutyryl-ACP + H+ + Malonyl-[acyl-carrier protein] → 4-methyl-3-oxo-hexanoyl-ACP + acyl carrier protein + CO2  (cytosol)
   Genes: Clostridium_clostridioforme_YL32__.RAST.CDS.7823 and (Clostridium_clostridioforme_YL32__.RAST.CDS.1677 or Clostridium_clostridioforme_YL32__.RAST.CDS.7818)

42. 4-methyl-3-oxo-hexanoyl-ACPNADP+ oxidoreductase (3OAR4M6), EC 1.1.1.100
   4-methyl-3-oxo-hexanoyl-ACP + H+ + NADPH ⇌ 4-methyl-3-hydroxy-hexanoyl-ACP + NADP+  (cytosol)
   Genes: Clostridium_clostridioforme_YL32__.RAST.CDS.3600 or Clostridium_clostridioforme_YL32__.RAST.CDS.552 or Clostridium_clostridioforme_YL32__.RAST.CDS.7036 or Clostridium_clostridioforme_YL32__.RAST.CDS.4932 or Clostridium_clostridioforme_YL32__.RAST.CDS.7879 or Clostridium_clostridioforme_YL32__.RAST.CDS.629 or Clostridium_clostridioforme_YL32__.RAST.CDS.5632 or Clostridium_clostridioforme_YL32__.RAST.CDS.3656 or Clostridium_clostridioforme_YL32__.RAST.CDS.7819 or Clostridium_clostridioforme_YL32__.RAST.CDS.863 or Clostridium_clostridioforme_YL32__.RAST.CDS.3740 or Clostridium_clostridioforme_YL32__.RAST.CDS.3739 or Clostridium_clostridioforme_YL32__.RAST.CDS.3781

43. 4-methyl-3-hydroxy-hexanoyl-ACP hydro-lyase (3HAD4M6), EC 4.2.1.59
   4-methyl-3-hydroxy-hexanoyl-ACP → 4-methyl-trans-hex-2-enoyl-ACP + H2O  (cytosol)

44. 4mthex2eACP[c][e]:nad[c]P+ oxidoreductase (A-specific) (EAR4M6), EC 1.3.1.10
   4-methyl-trans-hex-2-enoyl-ACP + H+ + NADPH → 4-methyl-hexanoyl-ACP + NADP+  (cytosol)

45. 4-methyl-hexanoyl-ACPmalonyl-[acyl-carrier-protein] C-acyltransferase (decarboxylating) (3OAS4M6), EC 2.3.1.41
   4-methyl-hexanoyl-ACP + H+ + Malonyl-[acyl-carrier protein] → 6-methyl-3-oxo-octanoyl-ACP + acyl carrier protein + CO2  (cytosol)
   Genes: Clostridium_clostridioforme_YL32__.RAST.CDS.7823 and (Clostridium_clostridioforme_YL32__.RAST.CDS.7818 or Clostridium_clostridioforme_YL32__.RAST.CDS.1677)

46. 6-methyl-3-oxo-octanoyl-ACPNADP+ oxidoreductase (3OAR6M8), EC 1.1.1.100
   6-methyl-3-oxo-octanoyl-ACP + H+ + NADPH ⇌ 6-methyl-3-hydroxy-octanoyl-ACP + NADP+  (cytosol)
   Genes: Clostridium_clostridioforme_YL32__.RAST.CDS.7036 or Clostridium_clostridioforme_YL32__.RAST.CDS.4932 or Clostridium_clostridioforme_YL32__.RAST.CDS.3600 or Clostridium_clostridioforme_YL32__.RAST.CDS.552 or Clostridium_clostridioforme_YL32__.RAST.CDS.863 or Clostridium_clostridioforme_YL32__.RAST.CDS.3740 or Clostridium_clostridioforme_YL32__.RAST.CDS.3739 or Clostridium_clostridioforme_YL32__.RAST.CDS.3781 or Clostridium_clostridioforme_YL32__.RAST.CDS.3656 or Clostridium_clostridioforme_YL32__.RAST.CDS.7819 or Clostridium_clostridioforme_YL32__.RAST.CDS.629 or Clostridium_clostridioforme_YL32__.RAST.CDS.5632 or Clostridium_clostridioforme_YL32__.RAST.CDS.7879

47. 6-methyl-3-hydroxy-octanoyl-ACP hydro-lyase (3HAD6M8), EC 4.2.1.59
   6-methyl-3-hydroxy-octanoyl-ACP → 6-methyl-trans-oct-2-enoyl-ACP + H2O  (cytosol)

48. 6-methyl-trans-oct-2-enoyl-ACPNAD+ oxidoreductase (A-specific) (EAR6M8x), EC 1.3.1.9
   6-methyl-trans-oct-2-enoyl-ACP + H+ + NADH → 6-methyl-octanoyl-ACP + NAD+  (cytosol)

49. 6-methyl-octanoyl-ACPmalonyl-[acyl-carrier-protein] C-acyltransferase (decarboxylating) (3OAS6M8), EC 2.3.1.41
   6-methyl-octanoyl-ACP + H+ + Malonyl-[acyl-carrier protein] → 8-methyl-3-oxo-decanoyl-ACP + acyl carrier protein + CO2  (cytosol)
   Genes: Clostridium_clostridioforme_YL32__.RAST.CDS.7823 and (Clostridium_clostridioforme_YL32__.RAST.CDS.7818 or Clostridium_clostridioforme_YL32__.RAST.CDS.1677)

50. 8-methyl-3-oxo-decanoyl-ACPNADP+ oxidoreductase (3OAR8M10), EC 1.1.1.100
   8-methyl-3-oxo-decanoyl-ACP + H+ + NADPH ⇌ 8-methyl-3-hydroxy-decanoyl-ACP + NADP+  (cytosol)
   Genes: Clostridium_clostridioforme_YL32__.RAST.CDS.629 or Clostridium_clostridioforme_YL32__.RAST.CDS.5632 or Clostridium_clostridioforme_YL32__.RAST.CDS.7879 or Clostridium_clostridioforme_YL32__.RAST.CDS.863 or Clostridium_clostridioforme_YL32__.RAST.CDS.3740 or Clostridium_clostridioforme_YL32__.RAST.CDS.3739 or Clostridium_clostridioforme_YL32__.RAST.CDS.3781 or Clostridium_clostridioforme_YL32__.RAST.CDS.3656 or Clostridium_clostridioforme_YL32__.RAST.CDS.7819 or Clostridium_clostridioforme_YL32__.RAST.CDS.552 or Clostridium_clostridioforme_YL32__.RAST.CDS.3600 or Clostridium_clostridioforme_YL32__.RAST.CDS.7036 or Clostridium_clostridioforme_YL32__.RAST.CDS.4932

51. 8-methyl-3-hydroxy-decanoyl-ACP hydro-lyase (3HAD8M10), EC 4.2.1.59
   8-methyl-3-hydroxy-decanoyl-ACP → 8-methyl-trans-dec-2-enoyl-ACP + H2O  (cytosol)

52. 8-methyl-trans-dec-2-enoyl-ACPNAD+ oxidoreductase (A-specific) (EAR8M10x), EC 1.3.1.9
   8-methyl-trans-dec-2-enoyl-ACP + H+ + NADH → 8-methyl-decanoyl-ACP + NAD+  (cytosol)

53. 8-methyl-decanoyl-ACPmalonyl-[acyl-carrier-protein] C-acyltransferase (decarboxylating) (3OAS8M10), EC 2.3.1.41
   8-methyl-decanoyl-ACP + H+ + Malonyl-[acyl-carrier protein] → 10-methyl-3-oxo-dodecanoyl-ACP + acyl carrier protein + CO2  (cytosol)
   Genes: (Clostridium_clostridioforme_YL32__.RAST.CDS.1677 or Clostridium_clostridioforme_YL32__.RAST.CDS.7818) and Clostridium_clostridioforme_YL32__.RAST.CDS.7823

54. 10-methyl-3-oxo-dodecanoyl-ACPNADP+ oxidoreductase (3OAR10M12), EC 1.1.1.100
   10-methyl-3-oxo-dodecanoyl-ACP + H+ + NADPH ⇌ 10-methyl-3-hydroxy-dodecanoyl-ACP + NADP+  (cytosol)
   Genes: Clostridium_clostridioforme_YL32__.RAST.CDS.7036 or Clostridium_clostridioforme_YL32__.RAST.CDS.4932 or Clostridium_clostridioforme_YL32__.RAST.CDS.3600 or Clostridium_clostridioforme_YL32__.RAST.CDS.552 or Clostridium_clostridioforme_YL32__.RAST.CDS.3739 or Clostridium_clostridioforme_YL32__.RAST.CDS.3740 or Clostridium_clostridioforme_YL32__.RAST.CDS.863 or Clostridium_clostridioforme_YL32__.RAST.CDS.3781 or Clostridium_clostridioforme_YL32__.RAST.CDS.3656 or Clostridium_clostridioforme_YL32__.RAST.CDS.7819 or Clostridium_clostridioforme_YL32__.RAST.CDS.629 or Clostridium_clostridioforme_YL32__.RAST.CDS.5632 or Clostridium_clostridioforme_YL32__.RAST.CDS.7879